One subsystem of blankName (saracardoso/Metabolic_Models), a genome-scale metabolic model of Homo sapiens: 50 reactions and 9 genes.

reaction | equation | compartment | EC | gene rule | PMID
MAR03053 | 12,15,18,21-tetracosatetraenoyl-CoA + 11 CoA + 11 H2O + 11 NAD+ + 7 O2 → 12 acetyl-CoA + 11 H+ + 7 H2O2 + 11 NADH | peroxisome | - | - | -
MAR03054 | (9Z,12Z,15Z,18Z,21Z)-tetracosapentaenoyl-CoA + 11 CoA + 11 H2O + 11 NAD+ + 6 O2 → 12 acetyl-CoA + 11 H+ + 6 H2O2 + 11 NADH | peroxisome | - | - | - Closed in the default model.
MAR03055 | (9Z,12Z,15Z,18Z)-tetracosatetraenoyl-CoA + 11 CoA + 11 H2O + 11 NAD+ + 11 O2 → 12 acetyl-CoA + 3 H+ + 11 H2O2 + 11 NADH | peroxisome | - | - | - Closed in the default model.
MAR03057 | hexacosanoyl-CoA + O2 → (2E)-hexacosenoyl-CoA + H2O2 | peroxisome | 1.3.3.6 | ACOX3 or ACOX1 | 7876265, 17458872
MAR03058 | (2E)-hexacosenoyl-CoA + H2O → 3-hydroxyhexacosanoyl-CoA | peroxisome | 4.2.1.17 | HADHA and EHHADH and ECI1 and ECI2 | 16385454, 8902629, 9089413
MAR03059 | 3-hydroxyhexacosanoyl-CoA + NAD+ → 3-oxohexacosanoyl-CoA + H+ + NADH | peroxisome | 1.1.1.35, 1.1.1.211 | ACAA1 and EHHADH and HSD17B4 | 16385454, 8902629, 9089413
MAR03060 | 3-oxohexacosanoyl-CoA + CoA → acetyl-CoA + tetracosanoyl-CoA | peroxisome | 2.3.1.16 | ACAA1 and MYO5B | 1679347
MAR03062 | O2 + tetracosanoyl-CoA → (2E)-tetracosenoyl-CoA + H2O2 | peroxisome | 1.3.3.6 | ACOX3 or ACOX1 | -
MAR03063 | (2E)-tetracosenoyl-CoA + H2O → 3-hydroxytetracosanoyl-CoA | peroxisome | 4.2.1.17 | HADHA and EHHADH and ECI1 and ECI2 | -
MAR03064 | 3-hydroxytetracosanoyl-CoA + NAD+ → 3-oxotetracosanoyl-CoA + H+ + NADH | peroxisome | 1.1.1.35, 1.1.1.211 | ACAA1 and EHHADH and HSD17B4 | -
MAR03065 | 3-oxotetracosanoyl-CoA + CoA → acetyl-CoA + docosanoyl-CoA | peroxisome | 2.3.1.16 | ACAA1 and MYO5B | -
MAR03066 | docosanoyl-CoA + O2 → (2E)-docosenoyl-CoA + H2O2 | peroxisome | 1.3.3.6 | ACOX3 or ACOX1 | -
MAR03067 | (2E)-docosenoyl-CoA + H2O → 3-hydroxydocosanoyl-CoA | peroxisome | 4.2.1.17 | HADHA and EHHADH and ECI1 and ECI2 | -
MAR03068 | 3-hydroxydocosanoyl-CoA + NAD+ → 3-oxodocosanoyl-CoA + H+ + NADH | peroxisome | 1.1.1.35, 1.1.1.211 | ACAA1 and EHHADH and HSD17B4 | -
MAR03069 | 3-oxodocosanoyl-CoA + CoA → acetyl-CoA + eicosanoyl-CoA | peroxisome | 2.3.1.16 | ACAA1 and MYO5B | -
MAR03070 | eicosanoyl-CoA + O2 → (2E)-eicosenoyl-CoA + H2O2 | peroxisome | 1.3.3.6 | ACOX3 or ACOX1 | -
MAR03071 | (2E)-eicosenoyl-CoA + H2O → 3-hydroxyeicosanoyl-CoA | peroxisome | 4.2.1.17 | HADHA and EHHADH and ECI1 and ECI2 | -
MAR03072 | 3-hydroxyeicosanoyl-CoA + NAD+ → 3-oxoeicosanoyl-CoA + H+ + NADH | peroxisome | 1.1.1.35, 1.1.1.211 | ACAA1 and EHHADH and HSD17B4 | -
MAR03073 | 3-oxoeicosanoyl-CoA + CoA → acetyl-CoA + stearoyl-CoA | peroxisome | 2.3.1.16 | ACAA1 and MYO5B | -
MAR03074 | O2 + stearoyl-CoA → (2E)-octadecenoyl-CoA + H2O2 | peroxisome | 1.3.3.6 | ACOX3 or ACOX1 | -
MAR03075 | (2E)-octadecenoyl-CoA + H2O → 3-hydroxyoctadecanoyl-CoA | peroxisome | 4.2.1.17 | HADHA and EHHADH and ECI1 and ECI2 | -
MAR03076 | 3-hydroxyoctadecanoyl-CoA + NAD+ → 3-oxooctadecanoyl-CoA + H+ + NADH | peroxisome | 1.1.1.35, 1.1.1.211 | ACAA1 and EHHADH and HSD17B4 | -
MAR03077 | 3-oxooctadecanoyl-CoA + CoA → acetyl-CoA + palmitoyl-CoA | peroxisome | 2.3.1.16 | ACAA1 and MYO5B | -
MAR03078 | O2 + palmitoyl-CoA → (2E)-hexadecenoyl-CoA + H2O2 | peroxisome | 1.3.3.6 | ACOX3 or ACOX1 | 17603022, 6240978, 7876265
MAR03079 | (2E)-hexadecenoyl-CoA + H2O → (S)-3-hydroxyhexadecanoyl-CoA | peroxisome | 4.2.1.17 | HADHA and EHHADH and ECI1 and ECI2 | 8012501, 8188243
MAR03080 | (S)-3-hydroxyhexadecanoyl-CoA + NAD+ → 3-oxopalmitoyl-CoA + H+ + NADH | peroxisome | 1.1.1.35, 1.1.1.211 | ACAA1 and EHHADH and HSD17B4 | 10231530, 10329704, 1550553, 1651711, 7150615, 8188243, 8687463, 9553139
MAR03081 | 3-oxopalmitoyl-CoA + CoA → acetyl-CoA + myristoyl-CoA | peroxisome | 2.3.1.16 | ACAA1 and MYO5B | 10706581, 1121274, 1679347, 3194209, 6378901, 8241273
MAR03082 | myristoyl-CoA + O2 → (2E)-tetradecenoyl-CoA + H2O2 | peroxisome | 1.3.3.6 | ACOX3 or ACOX1 | 17603022, 6240978, 7876265
MAR03083 | (2E)-tetradecenoyl-CoA + H2O → (S)-3-hydroxytetradecanoyl-CoA | peroxisome | 4.2.1.17 | HADHA and EHHADH and ECI1 and ECI2 | 8012501, 8188243
MAR03084 | (S)-3-hydroxytetradecanoyl-CoA + NAD+ → 3-oxotetradecanoyl-CoA + H+ + NADH | peroxisome | 1.1.1.35, 1.1.1.211 | ACAA1 and EHHADH and HSD17B4 | 10231530, 10329704, 1550553, 1651711, 7150615, 8188243, 8687463, 9553139
MAR03085 | 3-oxotetradecanoyl-CoA + CoA → acetyl-CoA + lauroyl-CoA | peroxisome | 2.3.1.16 | ACAA1 and MYO5B | 1121274, 1679347, 3194209, 6378901, 8241273
MAR03086 | lauroyl-CoA + O2 → (2E)-dodecenoyl-CoA + H2O2 | peroxisome | 1.3.3.6 | ACOX3 or ACOX1 | 17603022, 6240978, 7876265
MAR03087 | (2E)-dodecenoyl-CoA + H2O → (S)-3-hydroxydodecanoyl-CoA | peroxisome | 4.2.1.17 | HADHA and EHHADH and ECI1 and ECI2 | 8012501, 8188243
MAR03088 | (S)-3-hydroxydodecanoyl-CoA + NAD+ → 3-oxododecanoyl-CoA + H+ + NADH | peroxisome | 1.1.1.35, 1.1.1.211 | ACAA1 and EHHADH and HSD17B4 | 10231530, 10329704, 1550553, 1651711, 7150615, 8188243, 8687463, 9553139
MAR03089 | 3-oxododecanoyl-CoA + CoA → acetyl-CoA + decanoyl-CoA | peroxisome | 2.3.1.16 | ACAA1 and MYO5B | 1121274, 1679347, 3194209, 6378901, 8241273
MAR03090 | decanoyl-CoA + O2 → (2E)-decenoyl-CoA + H2O2 | peroxisome | 1.3.3.6 | ACOX3 or ACOX1 | 17603022, 6240978, 7876265
MAR03091 | (2E)-decenoyl-CoA + H2O → (S)-hydroxydecanoyl-CoA | peroxisome | 4.2.1.17 | HADHA and EHHADH and ECI1 and ECI2 | 8012501, 8188243
MAR03092 | (S)-hydroxydecanoyl-CoA + NAD+ → 3-oxodecanoyl-CoA + H+ + NADH | peroxisome | 1.1.1.35, 1.1.1.211 | ACAA1 and EHHADH and HSD17B4 | 10231530, 10329704, 1550553, 1651711, 7150615, 8188243, 8687463, 9553139
MAR03093 | 3-oxodecanoyl-CoA + CoA → acetyl-CoA + octanoyl-CoA | peroxisome | 2.3.1.16 | ACAA1 and MYO5B | 1121274, 1679347, 3194209, 6378901, 8241273
MAR03094 | O2 + octanoyl-CoA → (2E)-octenoyl-CoA + H2O2 | peroxisome | 1.3.3.6 | ACOX3 or ACOX1 | 13295225, 3597357
MAR03095 | (2E)-octenoyl-CoA + H2O → (S)-hydroxyoctanoyl-CoA | peroxisome | 4.2.1.17 | HADHA and EHHADH and ECI1 and ECI2 | 8012501, 8188243, 13295248
MAR03096 | (S)-hydroxyoctanoyl-CoA + NAD+ → 3-oxooctanoyl-CoA + H+ + NADH | peroxisome | 1.1.1.35, 1.1.1.211 | ACAA1 and EHHADH and HSD17B4 | 10231530, 10329704, 1550553, 1651711, 7150615, 8188243, 8687463, 9553139, 8687463
MAR03097 | 3-oxooctanoyl-CoA + CoA → acetyl-CoA + hexanoyl-CoA | peroxisome | 2.3.1.16 | ACAA1 and MYO5B | 1121274, 1679347, 3194209, 6378901, 8241273, 1550553
MAR03098 | hexanoyl-CoA + O2 → (2E)-hexenoyl-CoA + H2O2 | peroxisome | 1.3.3.6 | ACOX3 or ACOX1 | 13295225, 3597357
MAR03099 | (2E)-hexenoyl-CoA + H2O → (S)-hydroxyhexanoyl-CoA | peroxisome | 4.2.1.17 | HADHA and EHHADH and ECI1 and ECI2 | 8012501, 8188243
MAR03100 | (S)-hydroxyhexanoyl-CoA + NAD+ → 3-oxohexanoyl-CoA + H+ + NADH | peroxisome | 1.1.1.35, 1.1.1.211 | ACAA1 and EHHADH and HSD17B4 | 10231530, 10329704, 1550553, 1651711, 7150615, 8188243, 8687463, 9553139, 8687463
MAR03101 | 3-oxohexanoyl-CoA + CoA → acetyl-CoA + butyryl-CoA | peroxisome | 2.3.1.16 | ACAA1 and MYO5B | 10806397, 1121274, 1679347, 1735445, 1979337, 2048733, 3194209, 6378901, 8241273, 1550553
MAR03102 | butyryl-CoA + O2 → crotonyl-CoA + H2O2 | peroxisome | 1.3.3.6 | ACOX3 or ACOX1 | 13295225, 3597357
MAR03103 | crotonyl-CoA + H2O → (S)-3-hydroxybutyryl-CoA | peroxisome | 4.2.1.17 | HADHA and EHHADH and ECI1 and ECI2 | 1735445, 8012501, 8188243, 13295248
MAR03104 | (S)-3-hydroxybutyryl-CoA + NAD+ → acetoacetyl-CoA + H+ + NADH | peroxisome | 1.1.1.35, 1.1.1.211 | ACAA1 and EHHADH and HSD17B4 | 10231530, 10329704, 1651711, 1735445, 6773478, 7150615, 8188243, 8687463, 9553139, 8687463, 10231530

Genes: ACOX3, ACOX1, HADHA, EHHADH, ECI1, ECI2, ACAA1, HSD17B4, MYO5B

Subsystem: Beta oxidation of even-chain fatty acids (peroxisomal)